Carbon metabolism - Haloarcula taiwanensis
KEGG pathway hta01200
Organism: Haloarcula taiwanensis (Prokaryotes > Archaea > Methanobacteriota > Haloarcula)
Projected from a reference pathway through KEGG orthologs, so not all of it need apply to this organism.
Class: Pathway map

Carbon metabolism is the most basic aspect of life. This map presents an overall view of central carbon metabolism, where the number of carbons is shown for each compound denoted by a circle, excluding a cofactor (CoA, CoM, THF, or THMPT) that is replaced by an asterisk. The map contains carbon utilization pathways of glycolysis (map00010), pentose phosphate pathway (map00030), and citrate cycle (map00020), and six known carbon fixation pathways (map00710 and map00720) as well as some pathways of methane metabolism (map00680). The six carbon fixation pathways are: (1) reductive pentose phosphate cycle (Calvin cycle) in plants and cyanobacteria that perform oxygenic photosynthesis, (2) reductive citrate cycle in photosynthetic green sulfur bacteria and some chemolithoautotrophs, (3) 3-hydroxypropionate bi-cycle in photosynthetic green nonsulfur bacteria, two variants of 4-hydroxybutyrate pathways in Crenarchaeota called (4) hydroxypropionate-hydroxybutyrate cycle and (5) dicarboxylate-hydroxybutyrate cycle, and (6) reductive acetyl-CoA pathway in methanogenic bacteria.

[Methylaspartate cycle (module M00740, complete in this genome)]
1. Oxaloacetate + Acetyl-CoA <=> Citrate. Citrate + CoA <=> Acetyl-CoA + H2O + Oxaloacetate (R00351, EC 2.3.3.1, 2.3.3.5). Catalysed by citrate synthase: BVU17_14290.
2. Citrate => cis-Aconitate. Citrate <=> cis-Aconitate + H2O (R01325, EC 4.2.1.3). Catalysed by aconitate hydratase: BVU17_12785.
3. cis-Aconitate => Isocitrate. Isocitrate <=> cis-Aconitate + H2O (R01900, EC 4.2.1.3). Catalysed by aconitate hydratase: BVU17_12785.
4. Isocitrate => Oxalosuccinate. Isocitrate + NADP+ <=> Oxalosuccinate + NADPH + H+ (R01899, EC 1.1.1.42). Catalysed by isocitrate dehydrogenase: BVU17_03180.
5. Oxalosuccinate => 2-Oxoglutarate. Oxalosuccinate <=> 2-Oxoglutarate + CO2 (R00268, EC 1.1.1.42). Catalysed by isocitrate dehydrogenase: BVU17_03180.
6. 2-Oxoglutarate <=> L-Glutamate. L-Glutamate + NADP+ + H2O <=> 2-Oxoglutarate + Ammonia + NADPH + H+ (R00248, EC 1.4.1.3). Catalysed by glutamate dehydrogenase (NAD(P)+): BVU17_06040, BVU17_06920, BVU17_15705, BVU17_15720.
7. L-Glutamate => L-threo-3-Methylaspartate. L-threo-3-Methylaspartate <=> L-Glutamate (R00262, EC 5.4.99.1). Catalysed by methylaspartate mutase sigma subunit: BVU17_06515, BVU17_07795; methylaspartate mutase epsilon subunit: BVU17_06520.
8. L-threo-3-Methylaspartate => Mesaconate. L-threo-3-Methylaspartate <=> Mesaconate + Ammonia (R03696, EC 4.3.1.2). Catalysed by methylaspartate ammonia-lyase: BVU17_06525.
9. Mesaconate => 2-Methylfumaryl-CoA. Succinyl-CoA + Mesaconate <=> Succinate + 2-Methylfumaryl-CoA (R10904, EC 2.8.3.26). Catalysed by succinyl-CoA:mesaconate CoA transferase: BVU17_06510.
10. 2-Methylfumaryl-CoA <=> L-erythro-3-Methylmalyl-CoA. L-erythro-3-Methylmalyl-CoA <=> 2-Methylfumaryl-CoA + H2O (R05076, EC 4.2.1.148). Catalysed by 2-methylfumaryl-CoA hydratase: BVU17_06530.
11. L-erythro-3-Methylmalyl-CoA <=> Glyoxylate. Propanoyl-CoA + Glyoxylate <=> L-erythro-3-Methylmalyl-CoA (R00934, EC 4.1.3.24). Catalysed by beta-methylmalyl-CoA/(S)-malyl-CoA lyase: BVU17_06535.
12. Glyoxylate + Acetyl-CoA <=> L-Malyl-CoA. L-Malyl-CoA <=> Acetyl-CoA + Glyoxylate (R00473, EC 4.1.3.24). Catalysed by bifunctional (S)-malyl-CoA lyase/thioesterase: BVU17_12045.
13. L-Malyl-CoA => (S)-Malate. L-Malyl-CoA + H2O <=> (S)-Malate + CoA (R10612, EC 3.1.2.30). Catalysed by bifunctional (S)-malyl-CoA lyase/thioesterase: BVU17_12045.
14. (S)-Malate <=> Oxaloacetate. (S)-Malate + NAD+ <=> Oxaloacetate + NADH + H+ (R00342, EC 1.1.1.37). Catalysed by malate dehydrogenase: BVU17_15090.

[Citrate cycle (TCA cycle, Krebs cycle) (module M00009, complete in this genome)]
1. Acetyl-CoA + Oxaloacetate <=> Citrate. Reaction R00351 (BVU17_14290), as in step 1 of module M00740.
2. Citrate => Isocitrate. Reaction R01325 (BVU17_12785), as in step 2 of module M00740. Then: Reaction R01900 (BVU17_12785), as in step 3 of module M00740. Alternatively: Citrate <=> Isocitrate (R01324, EC 4.2.1.3). Catalysed by aconitate hydratase: BVU17_12785.
3. Isocitrate => 2-Oxoglutarate. Reaction R01899 (BVU17_03180), as in step 4 of module M00740. Then: Reaction R00268 (BVU17_03180), as in step 5 of module M00740. Alternatively: Isocitrate + NADP+ <=> 2-Oxoglutarate + CO2 + NADPH + H+ (R00267, EC 1.1.1.42). Catalysed by isocitrate dehydrogenase: BVU17_03180.
4. 2-Oxoglutarate + Enzyme N6-(lipoyl)lysine => [Dihydrolipoyllysine-residue succinyltransferase] S-succinyldihydrolipoyllysine. Reaction R00621 then R03316 or R01700. No gene is listed for this step.
5. [Dihydrolipoyllysine-residue succinyltransferase] S-succinyldihydrolipoyllysine => Succinyl-CoA + Enzyme N6-(dihydrolipoyl)lysine. Reaction R02570. No gene is listed for this step.
6. Enzyme N6-(dihydrolipoyl)lysine => Enzyme N6-(lipoyl)lysine. Enzyme N6-(dihydrolipoyl)lysine + NAD+ <=> Enzyme N6-(lipoyl)lysine + NADH + H+ (R07618, EC 1.8.1.4). Catalysed by dihydrolipoyl dehydrogenase: BVU17_01005, BVU17_17460.
Alternative to steps 4-5: 2-Oxoglutarate <=> Succinyl-CoA. 2 Reduced ferredoxin + Succinyl-CoA + CO2 + 2 H+ <=> 2 Oxidized ferredoxin + 2-Oxoglutarate + CoA (R01197, EC 1.2.7.11, 1.2.7.3). Catalysed by 2-oxoglutarate/2-oxoacid ferredoxin oxidoreductase subunit alpha: BVU17_06645; 2-oxoglutarate/2-oxoacid ferredoxin oxidoreductase subunit beta: BVU17_06650.
7. Succinyl-CoA <=> Succinate. ATP + Succinate + CoA <=> ADP + Orthophosphate + Succinyl-CoA (R00405, EC 6.2.1.5). Catalysed by succinyl-CoA synthetase alpha subunit: BVU17_05680; succinyl-CoA synthetase beta subunit: BVU17_05685.
8. Succinate <=> Fumarate. Quinone + Succinate <=> Hydroquinone + Fumarate (R02164, EC 1.3.5.1). Catalysed by succinate dehydrogenase flavoprotein subunit: BVU17_04380, BVU17_08225; succinate dehydrogenase iron-sulfur subunit: BVU17_08210; succinate dehydrogenase cytochrome b subunit: BVU17_08200; succinate dehydrogenase membrane anchor subunit: BVU17_08205.
9. Fumarate <=> (S)-Malate. (S)-Malate <=> Fumarate + H2O (R01082, EC 4.2.1.2). Catalysed by fumarate hydratase, class II: aspA (BVU17_03880).
10. (S)-Malate <=> Oxaloacetate. Reaction R00342 (BVU17_15090), as in step 14 of module M00740.

[Glycolysis, core module involving three-carbon compounds (module M00002, complete in this genome)]
1. Glycerone phosphate <=> D-Glyceraldehyde 3-phosphate. D-Glyceraldehyde 3-phosphate <=> Glycerone phosphate (R01015, EC 5.3.1.1). Catalysed by triosephosphate isomerase (TIM): BVU17_05405.
2. D-Glyceraldehyde 3-phosphate <=> 3-Phospho-D-glyceroyl phosphate. D-Glyceraldehyde 3-phosphate + Orthophosphate + NAD+ <=> 3-Phospho-D-glyceroyl phosphate + NADH + H+ (R01061, EC 1.2.1.12, 1.2.1.59). Catalysed by glyceraldehyde 3-phosphate dehydrogenase (phosphorylating): BVU17_13635; glyceraldehyde-3-phosphate dehydrogenase (NAD(P)+) (phosphorylating): BVU17_13275. Alternatively: D-Glyceraldehyde 3-phosphate + Orthophosphate + NADP+ <=> 3-Phospho-D-glyceroyl phosphate + NADPH + H+ (R01063, EC 1.2.1.59). Catalysed by glyceraldehyde-3-phosphate dehydrogenase (NAD(P)+) (phosphorylating): BVU17_13275.
3. 3-Phospho-D-glyceroyl phosphate <=> 3-Phospho-D-glycerate. ATP + 3-Phospho-D-glycerate <=> ADP + 3-Phospho-D-glyceroyl phosphate (R01512, EC 2.7.2.3). Catalysed by phosphoglycerate kinase: BVU17_13640.
4. 3-Phospho-D-glycerate <=> 2-Phospho-D-glycerate. 2-Phospho-D-glycerate <=> 3-Phospho-D-glycerate (R01518, EC 5.4.2.11, 5.4.2.12). Catalysed by 2,3-bisphosphoglycerate-independent phosphoglycerate mutase: BVU17_03110; 2,3-bisphosphoglycerate-dependent phosphoglycerate mutase: BVU17_00635.
5. 2-Phospho-D-glycerate <=> Phosphoenolpyruvate. 2-Phospho-D-glycerate <=> Phosphoenolpyruvate + H2O (R00658, EC 4.2.1.11). Catalysed by enolase 1/2/3: BVU17_04075.
6. Phosphoenolpyruvate => Pyruvate. ATP + Pyruvate <=> ADP + Phosphoenolpyruvate (R00200, EC 2.7.1.40). Catalysed by pyruvate kinase: BVU17_06115.

[Semi-phosphorylative Entner-Doudoroff pathway, gluconate => glycerate-3P (module M00308, complete in this genome)]
1. D-Gluconic acid => 2-Dehydro-3-deoxy-D-gluconate. D-Gluconic acid <=> 2-Dehydro-3-deoxy-D-gluconate + H2O (R01538, EC 4.2.1.140). Catalysed by gluconate/galactonate dehydratase: BVU17_06220.
2. 2-Dehydro-3-deoxy-D-gluconate => 2-Dehydro-3-deoxy-6-phospho-D-gluconate. ATP + 2-Dehydro-3-deoxy-D-gluconate <=> ADP + 2-Dehydro-3-deoxy-6-phospho-D-gluconate (R01541, EC 2.7.1.178). Catalysed by 2-dehydro-3-deoxyglucono/galactono-kinase: BVU17_06110, BVU17_14470.
3. 2-Dehydro-3-deoxy-6-phospho-D-gluconate <=> D-Glyceraldehyde 3-phosphate + Pyruvate (R05605, EC 4.1.2.14, 4.1.2.55). Catalysed by 2-dehydro-3-deoxyphosphogluconate aldolase / (4S)-4-hydroxy-2-oxoglutarate aldolase: BVU17_01770.
4. D-Glyceraldehyde 3-phosphate <=> 3-Phospho-D-glyceroyl phosphate. Reaction R01061 (BVU17_13635, BVU17_13275), as in step 2 of module M00002. Alternatively: Reaction R01063 (BVU17_13275), as in step 2 of module M00002.
5. 3-Phospho-D-glyceroyl phosphate <=> 3-Phospho-D-glycerate. Reaction R01512 (BVU17_13640), as in step 3 of module M00002.

[Glycine cleavage system (module M00621, complete in this genome)]
1. Glycine + Lipoylprotein <=> [Protein]-S8-aminomethyldihydrolipoyllysine + CO2 (R03425, EC 1.4.4.2). Catalysed by glycine cleavage system P protein (glycine dehydrogenase) subunit 1: BVU17_10100; glycine cleavage system P protein (glycine dehydrogenase) subunit 2: BVU17_10095.
2. [Protein]-S8-aminomethyldihydrolipoyllysine + Tetrahydrofolate <=> Dihydrolipoylprotein + 5,10-Methylenetetrahydrofolate + Ammonia (R04125, EC 2.1.2.10). Catalysed by glycine cleavage system T protein (aminomethyltransferase): BVU17_10110, BVU17_14480.
3. Dihydrolipoylprotein => Lipoylprotein. Dihydrolipoylprotein + NAD+ <=> Lipoylprotein + NADH + H+ (R03815, EC 1.8.1.4). Catalysed by dihydrolipoyl dehydrogenase: BVU17_01005, BVU17_17460.
4. From the substrate of step 2: Glycine + Tetrahydrofolate => Ammonia + 5,10-Methylenetetrahydrofolate. Glycine + Tetrahydrofolate + NAD+ <=> 5,10-Methylenetetrahydrofolate + Ammonia + CO2 + NADH + H+ (R01221, EC 1.4.1.27). Catalysed by glycine cleavage system P protein (glycine dehydrogenase) subunit 1: BVU17_10100; glycine cleavage system P protein (glycine dehydrogenase) subunit 2: BVU17_10095; dihydrolipoyl dehydrogenase: BVU17_01005, BVU17_17460; glycine cleavage system T protein (aminomethyltransferase): BVU17_10110, BVU17_14480; glycine cleavage system H protein: BVU17_10105.

[Propanoyl-CoA metabolism, propanoyl-CoA => succinyl-CoA (module M00741, complete in this genome)]
1. Propanoyl-CoA => (S)-Methylmalonyl-CoA. ATP + Propanoyl-CoA + HCO3- <=> ADP + Orthophosphate + (S)-Methylmalonyl-CoA (R01859, EC 6.4.1.3). Catalysed by acetyl-CoA/propionyl-CoA/long-chain acyl-CoA carboxylase, biotin carboxylase, biotin carboxyl carrier protein: BVU17_03770, BVU17_15310; acetyl-CoA/propionyl-CoA carboxylase carboxyl transferase subunit: BVU17_03780, BVU17_07475; acetyl-CoA/propionyl-CoA carboxylase, PccX subunit: BVU17_03775, BVU17_07470.
2. (S)-Methylmalonyl-CoA => (R)-Methylmalonyl-CoA. (R)-Methylmalonyl-CoA <=> (S)-Methylmalonyl-CoA (R02765, EC 5.1.99.1). Catalysed by methylmalonyl-CoA/ethylmalonyl-CoA epimerase: BVU17_06310, BVU17_15195.
3. (R)-Methylmalonyl-CoA <=> Succinyl-CoA (R00833, EC 5.4.99.2). Catalysed by methylmalonyl-CoA mutase, N-terminal domain: BVU17_06315, BVU17_09035; methylmalonyl-CoA mutase, C-terminal domain: BVU17_07615.

[Cysteine biosynthesis, serine => cysteine (module M00021, complete in this genome)]
1. L-Serine => O-Acetyl-L-serine. L-Serine + Acetyl-CoA <=> O-Acetyl-L-serine + CoA (R00586, EC 2.3.1.30). Catalysed by serine O-acetyltransferase: BVU17_08180, BVU17_16650.
2. O-Acetyl-L-serine + Hydrogen sulfide => L-Cysteine. O-Acetyl-L-serine + Hydrogen sulfide <=> L-Cysteine + Acetate (R00897, EC 2.5.1.47). Catalysed by cysteine synthase: BVU17_04345, BVU17_08860.

[Dicarboxylate-hydroxybutyrate cycle (module M00374, partly present)]
1. Acetyl-CoA <=> Pyruvate. 2 Reduced ferredoxin + Acetyl-CoA + CO2 + 2 H+ <=> 2 Oxidized ferredoxin + Pyruvate + CoA (R01196, EC 1.2.7.1, 1.2.7.11). Catalysed by pyruvate ferredoxin oxidoreductase alpha subunit: BVU17_09010; pyruvate ferredoxin oxidoreductase beta subunit: BVU17_09015; 2-oxoglutarate/2-oxoacid ferredoxin oxidoreductase subunit alpha: BVU17_06645; 2-oxoglutarate/2-oxoacid ferredoxin oxidoreductase subunit beta: BVU17_06650.
2. Pyruvate => Phosphoenolpyruvate. ATP + Pyruvate + H2O <=> AMP + Phosphoenolpyruvate + Orthophosphate (R00199, EC 2.7.9.2). Catalysed by pyruvate, water dikinase: BVU17_11310.
3. Phosphoenolpyruvate => Oxaloacetate. Orthophosphate + Oxaloacetate <=> H2O + Phosphoenolpyruvate + CO2 (R00345, EC 4.1.1.31). Catalysed by phosphoenolpyruvate carboxylase: BVU17_06165.
4. Oxaloacetate <=> (S)-Malate. Reaction R00342 (BVU17_15090), as in step 14 of module M00740.
5. (S)-Malate <=> Fumarate. Reaction R01082 (aspA), as in step 9 of module M00009.
6. Fumarate <=> Succinate. Reaction R02164 (BVU17_04380, BVU17_08225, BVU17_08210, BVU17_08200, BVU17_08205), as in step 8 of module M00009.
7. Succinate <=> Succinyl-CoA. Reaction R00405 (BVU17_05680, BVU17_05685), as in step 7 of module M00009.
8. Succinyl-CoA => Succinate semialdehyde. Reaction R09280. No gene is listed for this step.
9. Succinate semialdehyde <=> 4-Hydroxybutanoic acid. Reaction R09281. No gene is listed for this step.
10. 4-Hydroxybutanoic acid => 4-Hydroxybutyryl-CoA. Reaction R09279. No gene is listed for this step.
11. 4-Hydroxybutyryl-CoA <=> Crotonoyl-CoA. Reaction R10782. No gene is listed for this step.
12. Crotonoyl-CoA <=> (S)-3-Hydroxybutanoyl-CoA. (S)-3-Hydroxybutanoyl-CoA <=> Crotonoyl-CoA + H2O (R03026, EC 4.2.1.150, 4.2.1.17). Catalysed by short-chain-enoyl-CoA hydratase: BVU17_15210; enoyl-CoA hydratase / 3-hydroxyacyl-CoA dehydrogenase: BVU17_08170.
13. (S)-3-Hydroxybutanoyl-CoA <=> Acetoacetyl-CoA. (S)-3-Hydroxybutanoyl-CoA + NAD+ <=> Acetoacetyl-CoA + NADH + H+ (R01975, EC 1.1.1.35). Catalysed by enoyl-CoA hydratase / 3-hydroxyacyl-CoA dehydrogenase: BVU17_08170.
14. Acetoacetyl-CoA <=> Acetyl-CoA. 2 Acetyl-CoA <=> CoA + Acetoacetyl-CoA (R00238, EC 2.3.1.9). Catalysed by acetyl-CoA C-acetyltransferase: BVU17_03525, BVU17_07450, BVU17_07595, BVU17_15230, BVU17_17355.

[Glycolysis (Embden-Meyerhof pathway), glucose => pyruvate (module M00001, partly present)]
1. alpha-D-Glucose => alpha-D-Glucose 6-phosphate. ATP + alpha-D-Glucose <=> ADP + alpha-D-Glucose 6-phosphate (R01786, EC 2.7.1.2). Catalysed by glucokinase: BVU17_06120.
2. alpha-D-Glucose 6-phosphate <=> D-Fructose 6-phosphate (R13199, EC 5.3.1.9). Catalysed by glucose-6-phosphate isomerase: BVU17_02135.
3. D-Fructose 6-phosphate => D-Fructose 1,6-bisphosphate. Reaction R00756 or R05805. No gene is listed for this step.
4. D-Fructose 1,6-bisphosphate <=> Glycerone phosphate + D-Glyceraldehyde 3-phosphate (R01068, EC 4.1.2.13). Catalysed by fructose-bisphosphate aldolase, class I: BVU17_05285; fructose-bisphosphate aldolase / 2-amino-3,7-dideoxy-D-threo-hept-6-ulosonate synthase: BVU17_11665.
5. Glycerone phosphate <=> D-Glyceraldehyde 3-phosphate. Reaction R01015 (BVU17_05405), as in step 1 of module M00002.
6. D-Glyceraldehyde 3-phosphate <=> 3-Phospho-D-glyceroyl phosphate. Reaction R01061 (BVU17_13635, BVU17_13275), as in step 2 of module M00002. Alternatively: Reaction R01063 (BVU17_13275), as in step 2 of module M00002.
7. 3-Phospho-D-glyceroyl phosphate <=> 3-Phospho-D-glycerate. Reaction R01512 (BVU17_13640), as in step 3 of module M00002.
8. 3-Phospho-D-glycerate <=> 2-Phospho-D-glycerate. Reaction R01518 (BVU17_03110, BVU17_00635), as in step 4 of module M00002.
9. 2-Phospho-D-glycerate <=> Phosphoenolpyruvate. Reaction R00658 (BVU17_04075), as in step 5 of module M00002.
10. Phosphoenolpyruvate => Pyruvate. Reaction R00200 (BVU17_06115), as in step 6 of module M00002.

[Formaldehyde assimilation, serine pathway (module M00346, partly present)]
1. Glycine => L-Serine. 5,10-Methylenetetrahydrofolate + Glycine + H2O <=> Tetrahydrofolate + L-Serine (R00945, EC 2.1.2.1). Catalysed by glycine hydroxymethyltransferase: BVU17_07860.
2. L-Serine => Hydroxypyruvate. L-Serine + Glyoxylate <=> Hydroxypyruvate + Glycine (R00588, EC 2.6.1.45). Catalysed by alanine-glyoxylate transaminase / serine-glyoxylate transaminase / serine-pyruvate transaminase: BVU17_12130.
3. Hydroxypyruvate => D-Glycerate. Reaction R01388. No gene is listed for this step.
4. D-Glycerate => 2-Phospho-D-glycerate. D-Glycerate + ATP <=> 2-Phospho-D-glycerate + ADP (R08572, EC 2.7.1.165). Catalysed by glycerate 2-kinase: BVU17_16945.
5. 2-Phospho-D-glycerate <=> Phosphoenolpyruvate. Reaction R00658 (BVU17_04075), as in step 5 of module M00002.
6. Phosphoenolpyruvate => Oxaloacetate. Reaction R00345 (BVU17_06165), as in step 3 of module M00374.
7. Oxaloacetate <=> (S)-Malate. Reaction R00342 (BVU17_15090), as in step 14 of module M00740.
8. (S)-Malate => L-Malyl-CoA. Reaction R01256. No gene is listed for this step.
9. L-Malyl-CoA <=> Glyoxylate. Reaction R00473 (BVU17_12045), as in step 12 of module M00740.
10. Glyoxylate => Glycine. Reaction R00588 (BVU17_12130), as in step 2 of module M00346.

[Pentose phosphate pathway, oxidative phase, glucose-6P => ribulose-5P (module M00006, partly present)]
1. beta-D-Glucose 6-phosphate => D-Glucono-1,5-lactone 6-phosphate. beta-D-Glucose 6-phosphate + NAD+ <=> D-Glucono-1,5-lactone 6-phosphate + NADH + H+ (R10907, EC 1.1.1.388). Catalysed by NAD+ dependent glucose-6-phosphate dehydrogenase: BVU17_13435.
2. D-Glucono-1,5-lactone 6-phosphate => 6-Phospho-D-gluconate. Reaction R02035. No gene is listed for this step.
3. 6-Phospho-D-gluconate => D-Ribulose 5-phosphate. 6-Phospho-D-gluconate + NADP+ <=> D-Ribulose 5-phosphate + CO2 + NADPH + H+ (R01528, EC 1.1.1.44). Catalysed by 6-phosphogluconate dehydrogenase: BVU17_12895. Alternatively: 6-Phospho-D-gluconate + NAD+ <=> D-Ribulose 5-phosphate + CO2 + NADH + H+ (R10221, EC 1.1.1.343). Catalysed by 6-phosphogluconate dehydrogenase: BVU17_12895.

[Serine biosynthesis, glycerate-3P => serine (module M00020, partly present)]
1. 3-Phospho-D-glycerate => 3-Phosphonooxypyruvate. 3-Phospho-D-glycerate + NAD+ <=> 3-Phosphonooxypyruvate + NADH + H+ (R01513, EC 1.1.1.95). Catalysed by D-3-phosphoglycerate dehydrogenase / 2-oxoglutarate reductase: BVU17_11180, BVU17_12340, BVU17_15060.
2. 3-Phosphonooxypyruvate => O-Phospho-L-serine. Reaction R04173. No gene is listed for this step.
3. O-Phospho-L-serine => L-Serine. O-Phospho-L-serine + H2O <=> L-Serine + Orthophosphate (R00582, EC 3.1.3.3). Catalysed by phosphoserine phosphatase: BVU17_00030, BVU17_16665.

[Further reactions]
Acetyl-CoA => Malonyl-CoA. ATP + Acetyl-CoA + HCO3- <=> ADP + Orthophosphate + Malonyl-CoA (R00742, EC 6.4.1.2). Catalysed by acetyl-CoA/propionyl-CoA/long-chain acyl-CoA carboxylase, biotin carboxylase, biotin carboxyl carrier protein: BVU17_03770, BVU17_15310; acetyl-CoA/propionyl-CoA carboxylase carboxyl transferase subunit: BVU17_03780, BVU17_07475; acetyl-CoA/propionyl-CoA carboxylase, PccX subunit: BVU17_03775, BVU17_07470.
(R)-3-Hydroxybutanoyl-CoA <=> Crotonoyl-CoA. (R)-3-Hydroxybutanoyl-CoA <=> Crotonoyl-CoA + H2O (R03027, EC 4.2.1.55). Catalysed by 3-hydroxybutyryl-CoA dehydratase: BVU17_00735.
(2S)-Ethylmalonyl-CoA <=> (2R)-Ethylmalonyl-CoA (R09979, EC 5.1.99.1). Catalysed by methylmalonyl-CoA/ethylmalonyl-CoA epimerase: BVU17_06310, BVU17_15195.
D-Fructose 1,6-bisphosphate => D-Fructose 6-phosphate. D-Fructose 1,6-bisphosphate + H2O <=> D-Fructose 6-phosphate + Orthophosphate (R00762, EC 3.1.3.11). Catalysed by fructose-1,6-bisphosphatase I: BVU17_06905, BVU17_08405.
D-Erythrose 4-phosphate + Glycerone phosphate => Sedoheptulose 1,7-bisphosphate. Sedoheptulose 1,7-bisphosphate <=> Glycerone phosphate + D-Erythrose 4-phosphate (R01829, EC 4.1.2.13). Catalysed by fructose-bisphosphate aldolase, class I: BVU17_05285.
Glyoxylate + L-Glutamate => 2-Oxoglutarate + Glycine. Glycine + 2-Oxoglutarate <=> Glyoxylate + L-Glutamate (R00372, EC 2.6.1.44). Catalysed by alanine-glyoxylate transaminase / serine-glyoxylate transaminase / serine-pyruvate transaminase: BVU17_12130.
Glyoxylate => Glycine. L-Alanine + Glyoxylate <=> Pyruvate + Glycine (R00369, EC 2.6.1.44). Catalysed by alanine-glyoxylate transaminase / serine-glyoxylate transaminase / serine-pyruvate transaminase: BVU17_12130.
5-Formyl-5,6,7,8-tetrahydromethanopterin <=> 5,10-Methenyltetrahydromethanopterin. 5,10-Methenyltetrahydromethanopterin + H2O <=> 5-Formyl-5,6,7,8-tetrahydromethanopterin + H+ (R03464, EC 3.5.4.27). Catalysed by methenyltetrahydromethanopterin cyclohydrolase: BVU17_10515.
5,10-Methylenetetrahydromethanopterin => 5-Methyl-5,6,7,8-tetrahydromethanopterin. 5,10-Methylenetetrahydromethanopterin + Reduced coenzyme F420 <=> 5-Methyl-5,6,7,8-tetrahydromethanopterin + Coenzyme F420 (R04464, EC 1.5.98.2). Catalysed by 5,10-methylenetetrahydromethanopterin reductase: BVU17_13960.
Acetate => Acetyl-CoA. ATP + Acetate + CoA <=> AMP + Diphosphate + Acetyl-CoA (R00235, EC 6.2.1.1). Catalysed by acetyl-CoA synthetase: BVU17_02220, BVU17_02230, BVU17_06365, BVU17_09310, BVU17_15320.
Formate + Tetrahydrofolate => 10-Formyltetrahydrofolate. Tetrahydrofolate + Formate + ATP <=> ADP + Orthophosphate + 10-Formyltetrahydrofolate (R00943, EC 6.3.4.3). Catalysed by formate--tetrahydrofolate ligase: BVU17_16810.
10-Formyltetrahydrofolate => 5,10-Methenyltetrahydrofolate. 5,10-Methenyltetrahydrofolate + H2O <=> 10-Formyltetrahydrofolate + H+ (R01655, EC 3.5.4.9). Catalysed by methylenetetrahydrofolate dehydrogenase (NADP+) / methenyltetrahydrofolate cyclohydrolase: BVU17_07845, BVU17_16640.
5,10-Methenyltetrahydrofolate => 5,10-Methylenetetrahydrofolate. 5,10-Methylenetetrahydrofolate + NADP+ <=> 5,10-Methenyltetrahydrofolate + NADPH (R01220, EC 1.5.1.5). Catalysed by methylenetetrahydrofolate dehydrogenase (NADP+) / methenyltetrahydrofolate cyclohydrolase: BVU17_07845, BVU17_16640.
5,10-Methylenetetrahydrofolate => 5-Methyltetrahydrofolate. 5-Methyltetrahydrofolate + NAD+ <=> 5,10-Methylenetetrahydrofolate + NADH + H+ (R07168, EC 1.5.1.54). Catalysed by methylenetetrahydrofolate reductase (NADH): BVU17_16750.
(S)-Malate <=> Pyruvate + CO2. (S)-Malate + NADP+ <=> Pyruvate + CO2 + NADPH + H+ (R00216, EC 1.1.1.40). Catalysed by malate dehydrogenase (oxaloacetate-decarboxylating)(NADP+): BVU17_11145.
D-Ribose 5-phosphate <=> 5-Phospho-alpha-D-ribose 1-diphosphate. ATP + D-Ribose 5-phosphate <=> AMP + 5-Phospho-alpha-D-ribose 1-diphosphate (R01049, EC 2.7.6.1). Catalysed by ribose-phosphate pyrophosphokinase: BVU17_14820.
(Z)-But-2-ene-1,2,3-tricarboxylate <=> (2S,3R)-3-Hydroxybutane-1,2,3-tricarboxylate. (2S,3R)-3-Hydroxybutane-1,2,3-tricarboxylate <=> (Z)-But-2-ene-1,2,3-tricarboxylate + H2O (R04425, EC 4.2.1.99). Catalysed by aconitate hydratase A / 2-methylisocitrate dehydratase: BVU17_12785.
D-Glyceraldehyde => D-Glycerate. D-Glyceraldehyde + H2O + Oxidized ferredoxin <=> D-Glycerate + H+ + Reduced ferredoxin (R08571, EC 1.2.7.5). Catalysed by aldehyde:ferredoxin oxidoreductase: BVU17_09225, BVU17_12375.
Pyruvate => Acetyl-CoA. Pyruvate + CoA + NAD+ <=> Acetyl-CoA + CO2 + NADH + H+ (R00209, EC 1.2.1.104). Catalysed by pyruvate dehydrogenase E1 component subunit alpha: BVU17_01025, BVU17_04410, BVU17_17475; pyruvate dehydrogenase E1 component subunit beta: BVU17_01020, BVU17_17470; dihydrolipoyl dehydrogenase: BVU17_01005, BVU17_17460; pyruvate dehydrogenase E2 component (dihydrolipoyllysine-residue acetyltransferase): BVU17_01015, BVU17_17465.
(S)-3-Hydroxybutanoyl-CoA <=> Acetoacetyl-CoA. (S)-3-Hydroxybutanoyl-CoA + NADP+ <=> Acetoacetyl-CoA + NADPH + H+ (R01976, EC 1.1.1.157). Catalysed by 3-hydroxybutyryl-CoA dehydrogenase: BVU17_04930, BVU17_06900, BVU17_15215.
2-Oxoglutarate => Succinyl-CoA. 2-Oxoglutarate + CoA + NAD+ <=> Succinyl-CoA + CO2 + NADH + H+ (R08549, EC 1.2.1.105). Catalysed by dihydrolipoyl dehydrogenase: BVU17_01005, BVU17_17460.
alpha-D-Glucose 6-phosphate <=> beta-D-Fructose 6-phosphate (R02740, EC 5.3.1.9). Catalysed by glucose-6-phosphate isomerase: BVU17_02135.
L-Serine => Ammonia + Pyruvate. L-Serine <=> Pyruvate + Ammonia (R00220, EC 4.3.1.19). Catalysed by threonine dehydratase: BVU17_08830, BVU17_14280, BVU17_16775.
Formate => CO2. Formate + NAD+ <=> H+ + CO2 + NADH (R00519, EC 1.17.1.9). Catalysed by formate dehydrogenase major subunit: BVU17_09270, BVU17_16595; formate dehydrogenase iron-sulfur subunit: BVU17_09275.
Formaldehyde => Formate. Formaldehyde + NAD+ + H2O <=> Formate + NADH + H+ (R00604, EC 1.2.1.46). Catalysed by glutathione-independent formaldehyde dehydrogenase: BVU17_16580.
Formamide => Formate + Ammonia. Formamide + H2O <=> Formate + Ammonia (R00524, EC 3.5.1.49). Catalysed by formamidase: BVU17_17060.

[Other genes on the map]
BVU17_07535: glucose dehydrogenase [K22969; EC 1.1.1.47]

[Modules complete in this genome]
Cysteine biosynthesis, serine => cysteine (M00021)
Citrate cycle, first carbon oxidation, oxaloacetate => 2-oxoglutarate (M00010)
Citrate cycle, second carbon oxidation, 2-oxoglutarate => oxaloacetate (M00011)
Glycolysis, core module involving three-carbon compounds (M00002)
PRPP biosynthesis, ribose-5P => PRPP (M00005)
Citrate cycle (TCA cycle, Krebs cycle) (M00009)
Methylaspartate cycle (M00740)
Propanoyl-CoA metabolism, propanoyl-CoA => succinyl-CoA (M00741)
Glycine cleavage system (M00621)
CAM (Crassulacean acid metabolism), dark (M00168)
Pyruvate oxidation, pyruvate => acetyl-CoA (M00307)
Semi-phosphorylative Entner-Doudoroff pathway, gluconate => glycerate-3P (M00308)
